Starch and sucrose metabolism in Blautia sp. KLE 1732
Subsystem of . (ModelSEED/MicrobiomeNotebooks), a genome-scale metabolic model of Blautia sp. KLE 1732. It holds 10 reactions and 16 genes.
The model file names no subsystems; reactions are grouped by the subsystem or pathway that their identifiers have in BiGG, VMH, KEGG or MetaCyc, so a group may be only a fragment of its pathway.

1. Maltodextrin glucosidase (maltotriose) (rxn05746_c0), EC 2.4.1.8, 3.2.1.20
   H2O + Amylotriose <-> D-Glucose + Maltose  (cytosol)
   Genes: BOCJFA_15070 or BOCJFA_16490

2. Amylomaltase (maltotetraose) (rxn08127_c0), EC 2.4.1.25, 2.4.1.8, 3.2.1.20
   Maltose + Maltotetraose <-> D-Glucose + Maltopentaose  (cytosol)
   Genes: BOCJFA_00905 or BOCJFA_12835

3. Amylomaltase (maltopentaose) (rxn08128_c0), EC 2.4.1.25, 2.4.1.8, 3.2.1.20
   Maltose + Maltopentaose <-> D-Glucose + Maltohexaose  (cytosol)
   Genes: BOCJFA_00905 or BOCJFA_12835

4. Amylomaltase (maltotriose) (rxn08126_c0), EC 2.4.1.25, 2.4.1.8, 3.2.1.20
   Maltose + Amylotriose <-> D-Glucose + Maltotetraose  (cytosol)
   Genes: BOCJFA_00905 or BOCJFA_12835

5. cellobiose:phosphate alpha-D-glucosyltransferase (rxn00698_c0), EC 2.4.1.20
   Phosphate + CELB <-> D-Glucose + Glucose-1-phosphate  (cytosol)
   Genes: BOCJFA_15695

6. ATP:alpha-D-glucose-1-phosphate adenylyltransferase (rxn00695_c0), EC 2.7.7.27
   ATP + Glucose-1-phosphate -> PPi + ADPglucose  (cytosol)
   Genes: (BOCJFA_03435 or BOCJFA_03440 or BOCJFA_05965) and BOCJFA_05960

7. CTP:alpha-D-glucose-1-phosphate cytidylyltransferase (rxn00702_c0), EC 2.7.7.33
   CTP + Glucose-1-phosphate -> PPi + CDP-glucose  (cytosol)
   Genes: BOCJFA_04505

8. maltose glucohydrolase (rxn00022_c0), EC 3.2.1.20
   H2O + Maltose -> 2 D-Glucose  (cytosol)
   Genes: BOCJFA_07710 or BOCJFA_15070 or BOCJFA_16490

9. Maltose-6'-phosphate 6-phosphoglucohydrolase (rxn00607_c0), EC 3.2.1.122
   H2O + maltose-6-phosphate -> D-Glucose + D-glucose-6-phosphate  (cytosol)
   Genes: BOCJFA_06950

10. cellobiose glucohydrolase (rxn00222_c0), EC 3.2.1.21, 3.2.1.74
   H2O + CELB -> 2 D-Glucose  (cytosol)
   Genes: BOCJFA_04795 or BOCJFA_07015 or BOCJFA_15670 or BOCJFA_15820